Path2Models BMID000000140998: Reactions with no subsystem (part 2 of 2)
Organism: Borrelia turicatae (strain 91E135)
217 reactions and 118 genes.

113. MNXR61655_i, EC 3.1.26.4
   H2O + a RNA-DNA hybrid ⇌ DNA + a nucleoside monophosphate  (intracellular)
   Genes: MetaCyc_GJ88_45_MONOMER

114. MNXR61738_i, EC 3.2.2.21
   DNA + an alkylated nucleobase ⇌ an alkylated DNA + H2O  (intracellular)
   Genes: MetaCyc_GJ88_417_MONOMER

115. MNXR62071_i, EC 2.7.7.19
   ATP + messenger RNA ⇌ diphosphate(3-) + messenger RNA  (intracellular)
   Genes: MetaCyc_GJ88_707_MONOMER

116. MNXR55347_i, EC 6.2.1.3
   diphosphate(3-) + AMP + α-linolenoyl-CoA ⇌ CoA + ATP + alpha-linolenate  (intracellular)
   Genes: MetaCyc_GJ88_135_MONOMER or MetaCyc_GJ88_591_MONOMER

117. MNXR61858_i, EC 6.2.1.3
   diphosphate(3-) + AMP + a 2,3,4-saturated fatty acyl CoA ⇌ CoA + ATP + a 2,3,4-saturated fatty acid  (intracellular)
   Genes: MetaCyc_GJ88_135_MONOMER or MetaCyc_GJ88_591_MONOMER

118. MNXR62726_i, EC 6.2.1.3
   diphosphate(3-) + AMP + eicosapentaenoyl-CoA ⇌ CoA + all-cis-5,8,11,14,17-icosapentaenoate + ATP  (intracellular)
   Genes: MetaCyc_GJ88_135_MONOMER or MetaCyc_GJ88_591_MONOMER

119. MNXR1994_i, EC 6.2.1.3
   caprate + CoA + ATP ⇌ diphosphate(3-) + AMP + decanoyl-CoA  (intracellular)

120. RXN66-483
   a 2-methyl branched 2,3,4-saturated fatty acid: + CoA + ATP ⇌ a 2-methyl branched 2,3,4-saturated fatty acyl-CoA: + diphosphate(3-) + AMP  (intracellular)

121. MNXR2015_i, EC 6.2.1.3
   diphosphate(3-) + AMP + linoleoyl-CoA(4-) ⇌ CoA + linoleate + ATP  (intracellular)
   Genes: MetaCyc_GJ88_135_MONOMER or MetaCyc_GJ88_591_MONOMER

122. MNXR64141_i, EC 6.2.1.-
   diphosphate(3-) + AMP + a 3-methyl-branched 2,3,4-saturated fatty acyl-CoA ⇌ CoA + ATP + a 3-methyl-branched 2,3,4-saturated fatty acid  (intracellular)

123. MNXR22988_i, EC 6.2.1.3
   diphosphate(3-) + AMP + acyl-CoA ⇌ CoA + ATP + oleate  (intracellular)
   Genes: MetaCyc_GJ88_135_MONOMER or MetaCyc_GJ88_591_MONOMER

124. MNXR22237_i, EC 3.1.1.1
   H2O + an all-trans-retinyl ester ⇌ oleate + all-trans-retinol  (intracellular)
   Genes: MetaCyc_GJ88_646_MONOMER

125. MNXR2010_i, EC 6.2.1.3
   diphosphate(3-) + AMP + oleoyl-CoA(4-) ⇌ CoA + ATP + oleate  (intracellular)
   Genes: MetaCyc_GJ88_135_MONOMER or MetaCyc_GJ88_591_MONOMER

126. MNXR55353_i, EC 6.2.1.3
   diphosphate(3-) + (Z)-15-tetracosenoyl-CoA + AMP ⇌ CoA + ATP + nervonate  (intracellular)
   Genes: MetaCyc_GJ88_135_MONOMER or MetaCyc_GJ88_591_MONOMER

127. MNXR2041_i, EC 6.2.1.2, 6.2.1.3
   diphosphate(3-) + AMP + octanoyl-CoA(4-) ⇌ CoA + ATP + octanoate  (intracellular)

128. MNXR64149_i, EC 6.2.1.-
   diphosphate(3-) + AMP + a straight chain 2,3,4-saturated fatty acyl CoA ⇌ CoA + ATP + a straight chain 2,3,4-saturated fatty acid  (intracellular)

129. RXN66-480
   phytenate: C20H37O2 + ATP + CoA ⇌ phytenoyl-CoA: C41H68N7O17P3S + AMP + diphosphate(3-)  (intracellular)
   Genes: MetaCyc_GJ88_135_MONOMER or MetaCyc_GJ88_591_MONOMER

130. RXN66-484
   pristanate + CoA + ATP ⇌ pristanoyl-CoA + diphosphate(3-) + AMP  (intracellular)

131. MNXR22341_i, EC 6.2.1.3
   diphosphate(3-) + AMP + 3-[(3aS,4S,7aS)-7a-methyl-1,5-dioxo-octahydro-1H-inden-4-yl]propanoyl-CoA ⇌ CoA + ATP + 9,17-dioxo-1,2,3,4,10,19-hexanorandrostan-5-oate  (intracellular)
   Genes: MetaCyc_GJ88_135_MONOMER or MetaCyc_GJ88_591_MONOMER

132. MNXR62670_i, EC 6.2.1.3
   2 H(+) + 3-oxocholest-4-en-26-oate + CoA + ATP ⇌ diphosphate(3-) + AMP + 3-oxocholest-4-en-26-oyl-CoA  (intracellular)
   Genes: MetaCyc_GJ88_135_MONOMER or MetaCyc_GJ88_591_MONOMER

133. MNXR14612_i, EC 2.7.7.48, 2.7.7.6
   diphosphate(3-) + RNA ⇌ RNA + ribonucleoside triphosphate  (intracellular)
   Genes: MetaCyc_GJ88_378_MONOMER or MetaCyc_GJ88_379_MONOMER or MetaCyc_GJ88_501_MONOMER

134. MNXR17217_i, EC 2.7.7.56, 2.7.7.8
   RNA + ribonucleoside diphosphate ⇌ RNA + phosphate  (intracellular)
   Genes: MetaCyc_GJ88_812_MONOMER

135. MNXR61660_i, EC 3.1.27.1, 3.1.27.5
   RNA + H2O ⇌ a 3' phosphooligonucleotide + nucleoside 3'-phosphate  (intracellular)
   Genes: MetaCyc_GJ88_758_MONOMER

136. ATP:nucleoside-diphosphate phosphotransferase (MNXR8314_i), EC 2.7.4.6
   H(+) + ATP + ribonucleoside diphosphate ⇌ ribonucleoside triphosphate + ADP  (intracellular)
   Genes: MetaCyc_GJ88_462_MONOMER
   KEGG R00331

137. NTP phosphohydrolase (MNXR6657_i), EC 3.6.1.15, 3.6.4.13
   H2O + ribonucleoside triphosphate ⇌ 2 H(+) + ribonucleoside diphosphate + phosphate  (intracellular)
   Genes: MetaCyc_GJ88_243_MONOMER
   KEGG R02319

138. MNXR64146_i, EC 6.2.1.-
   diphosphate(3-) + AMP + a (R)-2-hydroxy straight chain 2,3,4-saturated fatty acyl CoA ⇌ CoA + ATP + a (R)-2-hydroxy straight chain 2,3,4-saturated fatty acid  (intracellular)

139. MNXR63196_i, EC 6.3.4.19
   2 H(+) + diphosphate(3-) + AMP + a [tRNAIle2]-2-lysidine34 ⇌ a [tRNAIle2]-cytidine34 + ATP + L-lysinium(1+)  (intracellular)
   Genes: MetaCyc_GJ88_793_MONOMER

140. MNXR63945_i, EC 3.1.7.2
   H(+) + diphosphate(3-) + GTP ⇌ H(+) + guanosine 3'-diphosphate 5'-triphosphate + H2O  (intracellular)
   Genes: MetaCyc_GJ88_190_MONOMER

141. MNXR63932_i, EC 2.7.7.41
   H(+) + a 1,2-diacylglycerol-3-phosphate + CTP(3-) ⇌ diphosphate(3-) + a CDP-2,3,4-saturated-diacylglycerol  (intracellular)
   Genes: MetaCyc_GJ88_116_MONOMER

142. MNXR63853_i
   polynucleotide ⇌ tRNA containing 5,6-dihydrouridine  (intracellular)
   Genes: MetaCyc_GJ88_219_MONOMER

143. MNXR62606_i, EC 3.1.1.29
   H2O + Asn-tRNA(Asn) ⇌ 2 H(+) + L-asparagine zwitterion + tRNA(Asn)  (intracellular)
   Genes: MetaCyc_GJ88_792_MONOMER

144. MNXR2316_i, EC 6.3.3.2
   (6R)-5,10-methenyltetrahydrofolate + ADP + phosphate ⇌ (6S)-5-formyltetrahydrofolate(2-) + ATP  (intracellular)

145. MNXR62354_i, EC 2.4.1.227
   H(+) + N-acetylmuramoyl-L-alanyl-D-glutamyl-L-lysyl-D-alanine-diphosphoundecaprenyl-N-acetylglucosamine + UDP ⇌ N-acetylmuramoyl-L-alanyl-γ-D-glutamyl-L-lysyl- D-alanyl-diphosphoundecaprenol + UDP-N-acetyl-alpha-D-glucosamine(2-)  (intracellular)
   Genes: MetaCyc_GJ88_770_MONOMER

146. MNXR37391_i, EC 2.7.8.13
   ditrans,octacis-undecaprenyl phosphate + UDP-N-acetylmuramoyl-L-alanyl-γ-D-glutamyl-L-lysyl-D-alanine ⇌ N-acetylmuramoyl-L-alanyl-γ-D-glutamyl-L-lysyl- D-alanyl-diphosphoundecaprenol + UMP(2-)  (intracellular)
   Genes: MetaCyc_GJ88_301_MONOMER

147. RXN-14025
   UMP(2-) + H2O ⇌ uridine + phosphate  (intracellular)

148. MNXR14429_i, EC 3.1.3.2, 3.6.1.29, 3.6.1.5
   H(+) + 2 H(+) + UMP(2-) + 2 phosphate ⇌ UTP (3-) + 2 H2O  (intracellular)

149. MNXR36198_i, EC 2.7.8.13
   UDP-N-acetylmuramoyl-L-alanyl-gamma-D-glutamyl-L-lysyl-D-alanyl-D-alanine(3-) + ditrans,octacis-undecaprenyl phosphate ⇌ undecaprenyldiphosphonato-N-acetylmuramoyl-L-alanyl-D-gamma-glutamyl-L-lysyl-D-alanyl-D-alanine + UMP(2-)  (intracellular)
   Genes: MetaCyc_GJ88_301_MONOMER

150. MNXR62269_i, EC 2.7.8.-
   UDP-N-acetylmuramoyl-L-alanyl-D-glutamyl-6-carboxy-L-lysyl-D-alanyl-D-alanine + trans,octacis-decaprenyl phosphate ⇌ N-acetylmuramoyl-pentapeptide-diphospho-decaprenol + UMP(2-)  (intracellular)
   Genes: MetaCyc_GJ88_301_MONOMER

151. MNXR62270_i, EC 2.4.1.227
   H(+) + N-acetylglucosamine--N-acetylmuramyl-(pentapeptide) pyrophosphoryl-decaprenol + UDP ⇌ N-acetylmuramoyl-pentapeptide-diphospho-decaprenol + UDP-N-acetyl-alpha-D-glucosamine(2-)  (intracellular)
   Genes: MetaCyc_GJ88_770_MONOMER

152. MNXR20028_i, EC 4.2.99.18
   a 3'-terminal unsaturated sugar + a 5'-phosphopolynucleotide ⇌ a DNA containing abasic site  (intracellular)
   Genes: MetaCyc_GJ88_749_MONOMER

153. MNXR24138_i, EC 4.2.99.18
   a DNA containing a apyrimidinic site ⇌ a damaged DNA pyrimidine  (intracellular)
   Genes: MetaCyc_GJ88_749_MONOMER

154. MNXR32942_i, EC 5.3.1.5
   aldehydo-D-xylose ⇌ D-xylulose  (intracellular)

155. MNXR5372_i, EC 2.7.1.17
   H(+) + D-xylulose 5-phosphate(2-) + ADP ⇌ ATP + D-xylulose  (intracellular)
   Genes: MetaCyc_GJ88_543_MONOMER

156. MNXR24228_i, EC 3.5.1.28
   GlcNAc-1,6-anhMurNAc-L-Ala-γ-D-Glu-DAP-D-Ala + H2O ⇌ N-acetyl-β-D-glucosamine(anhydrous)-N-acetylmuramate + L-alanyl-gamma-D-glutamyl-meso-diaminopimelate-D-alanine  (intracellular)
   Genes: MetaCyc_GJ88_524_MONOMER or MetaCyc_GJ88_626_MONOMER or MetaCyc_GJ88_666_MONOMER

157. MNXR63890_i, EC 3.2.1.52
   N-acetyl-beta-D-glucosamine + 1,6-anhydro-N-acetyl-beta-muramate ⇌ N-acetyl-β-D-glucosamine(anhydrous)-N-acetylmuramate + H2O  (intracellular)
   Genes: MetaCyc_GJ88_2_MONOMER or MetaCyc_GJ88_620_MONOMER

158. MNXR22022_i, EC 3.1.1.1
   H2O + benzyl-6-hydroxy-2-cyclohexene-on-oyl ⇌ H(+) + benzyl alcohol + 6-hydroxy-2-cyclohexen-one-carboxylate  (intracellular)
   Genes: MetaCyc_GJ88_646_MONOMER

159. MNXR22021_i, EC 3.1.1.1
   H2O + salicyl-6-hydroxy-2-cyclohexene-on-oyl ⇌ H(+) + salicyl alcohol + 6-hydroxy-2-cyclohexen-one-carboxylate  (intracellular)
   Genes: MetaCyc_GJ88_646_MONOMER

160. MNXR20567_i, EC 2.7.1.59
   H(+) + N-acetyl-D-glucosamine 6-phosphate + ADP ⇌ N-acetyl-beta-D-glucosamine + ATP  (intracellular)
   Genes: MetaCyc_GJ88_838_MONOMER

161. MNXR62209_i, EC 3.1.1.1
   H2O + methyl (-)-jasmonate ⇌ H(+) + methanol + jasmonate  (intracellular)
   Genes: MetaCyc_GJ88_646_MONOMER

162. MNXR24752_i, EC 3.1.1.1
   H(+) + methanol + salicylate ⇌ methyl salicylate + H2O  (intracellular)
   Genes: MetaCyc_GJ88_646_MONOMER

163. MNXR21002_i, EC 3.1.1.1
   H(+) + methanol + indole-3-acetate ⇌ methyl indole-3-acetate + H2O  (intracellular)
   Genes: MetaCyc_GJ88_646_MONOMER

164. MNXR55552_i, EC 2.7.6.5
   H(+) + guanosine 3',5'-bis(diphosphate) + AMP ⇌ ATP + GDP(2-)  (intracellular)
   Genes: MetaCyc_GJ88_190_MONOMER

165. MNXR63988_i, EC 1.17.4.-
   H2O + dGDP + an oxidized NrdH glutaredoxin-like protein ⇌ GDP(2-) + a reduced NrdH glutaredoxin-like protein  (intracellular)

166. MNXR63987_i, EC 1.17.4.-
   H2O + dADP + an oxidized NrdH glutaredoxin-like protein ⇌ ADP + a reduced NrdH glutaredoxin-like protein  (intracellular)

167. MNXR36979_i, EC 5.1.3.9
   N-acyl-D-glucosamine 6-phosphate ⇌ an N-acyl-D-mannosamine 6-phosphate  (intracellular)
   Genes: MetaCyc_GJ88_644_MONOMER

168. MNXR63859_i, EC 3.1.11.5
   double-stranded DNA ⇌ a 5'-phosphooligonucleotide  (intracellular)
   Genes: MetaCyc_GJ88_633_MONOMER or MetaCyc_GJ88_634_MONOMER or MetaCyc_GJ88_635_MONOMER

169. MNXR62415_i, EC 3.2.1.52
   H2O + an N-acetyl-D-galactosalaminyl-[glycoprotein] ⇌ Polysaccharide + N-acetyl-beta-D-galactosamine  (intracellular)
   Genes: MetaCyc_GJ88_2_MONOMER or MetaCyc_GJ88_620_MONOMER

170. MNXR62645_i, EC 3.2.1.52
   H2O + beta-D-GlcpNAc-(1->4)-beta-D-GlcpNAc-(1->4)-beta-D-GlcpNAc ⇌ N-acetyl-D-glucosamine + N,N'-diacetylchitobiose  (intracellular)
   Genes: MetaCyc_GJ88_2_MONOMER or MetaCyc_GJ88_620_MONOMER

171. RXN-14026
   CMP + H2O ⇌ cytidine + phosphate  (intracellular)

172. MNXR61712_i, EC 3.2.1.52
   an N-acetyl-β-D-hexosaminide + H2O ⇌ an N-acetyl-β-D-hexosamine + A  (intracellular)
   Genes: MetaCyc_GJ88_2_MONOMER or MetaCyc_GJ88_620_MONOMER

173. MNXR9881_i, EC 3.6.1.5
   2 H2O + CTP(3-) ⇌ H(+) + 2 H(+) + CMP + 2 phosphate  (intracellular)

174. MNXR49336_i, EC 5.2.1.8
   peptidylproline (ω = 180) ⇌ peptidylproline (ω = 0)  (intracellular)
   Genes: MetaCyc_GJ88_403_MONOMER or MetaCyc_GJ88_610_MONOMER

175. MNXR62348_i, EC 3.4.16.4
   a peptidoglycan dimer (meso-diaminopimelate containing) + 2 H2O ⇌ a peptidoglycan with D,D cross-links (meso-diaminopimelate containing) + 2 D-alanine zwitterion + Undecaprenyl diphosphate  (intracellular)
   Genes: MetaCyc_GJ88_581_MONOMER or MetaCyc_GJ88_603_MONOMER

176. MNXR62358_i, EC 3.4.16.4
   H(+) + a peptidoglycan with D,D cross-link (E. faecium) + 4 D-alanine zwitterion + Undecaprenyl diphosphate ⇌ 2 a peptidoglycan dimer (E. faeciums) + 3 H2O  (intracellular)
   Genes: MetaCyc_GJ88_581_MONOMER or MetaCyc_GJ88_603_MONOMER

177. MNXR62278_i, EC 3.4.16.4
   H(+) + a peptidoglycan with D,D cross-link (S. aureus) + 4 D-alanine zwitterion + Undecaprenyl diphosphate ⇌ 2 a peptidoglycan dimer (S. aureus) + 3 H2O  (intracellular)
   Genes: MetaCyc_GJ88_581_MONOMER or MetaCyc_GJ88_603_MONOMER

178. MNXR19851_i, EC 3.4.16.4
   D-alanine zwitterion + a N-acetylglucosamine--N-acetylmuramyl-(tetrapeptide) pyrophosphoryl-undecaprenol ⇌ a lipid II + H2O  (intracellular)
   Genes: MetaCyc_GJ88_581_MONOMER or MetaCyc_GJ88_603_MONOMER

179. MNXR21182_i
   4 H2O + 2 a peptidoglycan dimer (mycobacteria) ⇌ H(+) + a peptidoglycan with D,D cross-links (mycobacteria) + 4 D-alanine zwitterion + ω, mono-trans,octa-cis-decaprenyl diphosphate  (intracellular)

180. MNXR21372_i, EC 2.4.1.-
   H(+) + ω, mono-trans,octa-cis-decaprenyl diphosphate + a peptidoglycan dimer (mycobacteria) ⇌ 2 N-acetylglucosamine--N-acetylmuramyl-(pentapeptide) pyrophosphoryl-decaprenol  (intracellular)

181. MNXR21181_i
   4 H2O + 2 a peptidoglycan dimer (mycobacteria) ⇌ H(+) + a peptidoglycan with L,D cross-links (mycobacteria) + 4 D-alanine zwitterion + ω, mono-trans,octa-cis-decaprenyl diphosphate  (intracellular)

182. MNXR61525_i, EC 2.4.1.129
   undecaprenyldiphosphonato-N-acetyl-(N-acetylglucosaminyl)muramoyl-L-alanyl-gamma-D-glutamyl-L-lysyl-D-alanyl-D-alanine + peptidoglycan ⇌ peptidoglycan + Undecaprenyl diphosphate  (intracellular)
   Genes: MetaCyc_GJ88_734_MONOMER

183. MNXR63920_i, EC 2.4.1.129
   H(+) + a peptidoglycan dimer (meso-diaminopimelate containing) + Undecaprenyl diphosphate ⇌ 2 N-acetylmuramoyl-L-alanyl-D-glutamyl-meso-2,6-diaminopimelyl-D-alanyl-D-alanine-diphosphoundecaprenyl-N-acetylglucosamine  (intracellular)

184. MNXR61542_i, EC 2.4.1.157
   H(+) + a 3-D-glucosyl-1,2-diacylglycerol + UDP ⇌ UDP-D-glucose(2-) + 1,2-diacyl-sn-glycerol  (intracellular)
   Genes: MetaCyc_GJ88_449_MONOMER

185. MNXR61838_i, EC 5.99.1.3
   ATP + double-stranded DNA ⇌ a negatively supercoiled DNA + ADP + phosphate  (intracellular)
   Genes: MetaCyc_GJ88_36_MONOMER or MetaCyc_GJ88_429_MONOMER or MetaCyc_GJ88_430_MONOMER

186. MNXR20040_i, EC 5.99.1.2
   a negatively supercoiled DNA ⇌ a relaxed DNA  (intracellular)
   Genes: MetaCyc_GJ88_35_MONOMER or MetaCyc_GJ88_835_MONOMER

187. MNXR22346_i, EC 3.1.2.-
   H2O + 3-[(3aS,4S,5R,7aS)-5-hydroxy-7a-methyl-1-oxo-octahydro-1H-inden-4-yl]-3-oxopropanoyl-CoA ⇌ H(+) + 3-[(3aS,4S,5R,7aS)-5-hydroxy-7a-methyl-1-oxo-octahydro-1H-indene-4-carboxylate + acetyl-CoA(4-)  (intracellular)

188. MNXR61984_i, EC 2.3.3.10
   H2O + acetyl-CoA(4-) + acetoacetyl-CoA ⇌ H(+) + CoA + (3S)-3-hydroxy-3-methylglutaryl-CoA(5-)  (intracellular)
   Genes: MetaCyc_GJ88_683_MONOMER

189. MNXR61851_i, EC 2.3.1.9
   CoA + acetoacetyl-CoA ⇌ 2 acetyl-CoA(4-)  (intracellular)
   Genes: MetaCyc_GJ88_106_MONOMER

190. MNXR62028_i, EC 2.3.1.9
   CoA + 2-methylacetoacetyl-CoA(4-) ⇌ acetyl-CoA(4-) + propanoyl-CoA  (intracellular)
   Genes: MetaCyc_GJ88_106_MONOMER

191. MNXR62625_i, EC 2.3.1.9
   CoA + β-ketovaleryl-CoA ⇌ acetyl-CoA(4-) + propanoyl-CoA  (intracellular)
   Genes: MetaCyc_GJ88_106_MONOMER

192. MNXR24206_i, EC 2.7.7.-
   an insertion sequence element IS30 ⇌ an insertion sequence IS30 with integrated transposon  (intracellular)
   Genes: MetaCyc_GJ88_847_MONOMER

193. MNXR24324_i, EC 3.1.13.1
   AMP + RNase II substrate with no poly-A tail ⇌ RNase II poly-A substrate mRNA  (intracellular)
   Genes: MetaCyc_GJ88_758_MONOMER

194. MNXR63873_i, EC 2.7.7.-
   single-stranded DNA ⇌ a short RNA Segment  (intracellular)
   Genes: MetaCyc_GJ88_713_MONOMER

195. Glycerophosphodiester glycerophosphohydrolase (MNXR59196_i), EC 3.1.4.46
   H2O + glycerol 1-phosphodiester ⇌ H(+) + sn-glycerol 3-phosphate(2-) + a primary alcohol  (intracellular)
   Genes: MetaCyc_GJ88_238_MONOMER
   KEGG R00857

196. Carboxylic-ester hydrolase (MNXR59173_i), EC 3.1.1.1
   H(+) + fatty acid anion + a primary alcohol ⇌ carboxylic ester + H2O  (intracellular)
   Genes: MetaCyc_GJ88_646_MONOMER
   KEGG R00630

197. MNXR55516_i, EC 1.1.5.3, 1.1.99.5
   Ubiquinone-8 + sn-glycerol 3-phosphate(2-) ⇌ ubiquinol-8 + glycerone phosphate  (intracellular)
   Genes: MetaCyc_GJ88_239_MONOMER

198. MNXR49865_i, EC 1.1.5.3
   glycerone phosphate + an electron-transfer-related quinol ⇌ an electron-transfer-related quinone + sn-glycerol 3-phosphate(2-)  (intracellular)
   Genes: MetaCyc_GJ88_239_MONOMER

199. RXN-13805
   hexadecanedioyl-CoA: C37H60N7O19P3S + sn-glycerol 3-phosphate(2-) ⇌ CoA + 1-C16:0-DCA-2-LPA: C19H35O9P  (intracellular)
   Genes: MetaCyc_GJ88_323_MONOMER

200. MNXR63856_i
   sn-glycerol 1-phosphate(2-) + a diacylglycerol prolipoprotein ⇌ a prolipoprotein + sn-glycerol 3-phosphate(2-)  (intracellular)
   Genes: MetaCyc_GJ88_355_MONOMER

201. MNXR61799_i, EC 3.4.23.36
   a prolipoprotein + H2O ⇌ a cleaved lipoprotein signal peptide + lipoprotein  (intracellular)
   Genes: MetaCyc_GJ88_469_MONOMER

202. acyl-ACP:sn-glycerol-3-phosphate 1-O-acyltransferase (MNXR61130_i), EC 2.3.1.15
   sn-glycerol 3-phosphate(2-) + acyl-[acyl-carrier protein] ⇌ 1-acyl-sn-glycerol 3-phosphate + holo-[acyl-carrier protein]  (intracellular)
   Genes: MetaCyc_GJ88_323_MONOMER
   KEGG R09380

203. MNXR63931_i, EC 2.3.1.51
   a 1,2-diacylglycerol-3-phosphate + holo-[acyl-carrier protein] ⇌ 1-acyl-sn-glycerol 3-phosphate + a 2,3,4-saturated fatty acyl-[acp]  (intracellular)
   Genes: MetaCyc_GJ88_37_MONOMER

204. acyl-ACP:1-acyl-sn-glycerol-3-phosphate 2-O-acyltransferase (MNXR61131_i), EC 2.3.1.51
   a 1,2-diacylglycerol-3-phosphate + holo-[acyl-carrier protein] ⇌ 1-acyl-sn-glycerol 3-phosphate + acyl-[acyl-carrier protein]  (intracellular)
   Genes: MetaCyc_GJ88_37_MONOMER
   KEGG R09381

205. MNXR38007_i, EC 2.3.1.51
   1-palmitoyl-sn-glycerol 3-phosphate + a palmitoyl-[acp] ⇌ dipalmitoyl phosphatidate + holo-[acyl-carrier protein]  (intracellular)
   Genes: MetaCyc_GJ88_37_MONOMER

206. MNXR63900_i, EC 1.1.5.3
   L-glutamine residue + sn-glycerol 3-phosphate(2-) ⇌ an ubiquinol + glycerone phosphate  (intracellular)

207. MNXR61961_i, EC 1.1.5.2
   beta-D-glucose + L-glutamine residue ⇌ an ubiquinol + D-glucono-1,5-lactone  (intracellular)

208. MNXR63871_i
   ADP + single-stranded DNA + phosphate ⇌ a supercoiled duplex DNA + ATP  (intracellular)
   Genes: MetaCyc_GJ88_108_MONOMER or MetaCyc_GJ88_580_MONOMER

209. MNXR24217_i, EC 3.2.1.-
   a peptidoglycan polymer ⇌ a peptidoglycan polymer with GlcNAc end + a peptidoglycan polymer with 1,6-anhydromuropeptide end  (intracellular)
   Genes: MetaCyc_GJ88_257_MONOMER

210. MNXR24194_i, EC 5.99.1.-
   a DNA segment ⇌ a DNA segment in reverse orientation  (intracellular)
   Genes: MetaCyc_GJ88_129_MONOMER

211. Formyl-L-methionyl peptide amidohydrolase (MNXR7342_i), EC 3.5.1.88
   H2O + formyl-L-methionyl peptide ⇌ H(+) + formate + methionyl peptide  (intracellular)
   Genes: MetaCyc_GJ88_63_MONOMER
   KEGG R05635

212. MNXR62026_i, EC 2.1.2.9
   (6S)-5,6,7,8-tetrahydrofolate + N-formylmethionyl-tRNA(fMet) ⇌ 10-formyltetrahydrofolate(2-) + L-methionyl-tRNA(fMet)  (intracellular)
   Genes: MetaCyc_GJ88_62_MONOMER

213. MNXR19655_i, EC 3.1.22.4
   DNA combined with exogenous DNA to form a recombinational junction ⇌ resolution of recombinational junction formation of two intact strands  (intracellular)
   Genes: MetaCyc_GJ88_24_MONOMER

214. MNXR20180_i, EC 1.3.8.1
   crotonoyl-CoA(4-) + a reduced electron-transfer flavoprotein ⇌ an oxidized electron-transfer flavoprotein + butanoyl-CoA  (intracellular)

215. MNXR61623_i, EC 2.8.3.9
   acetoacetate + butanoyl-CoA ⇌ butyrate + acetoacetyl-CoA  (intracellular)

216. ATP:protein phosphotransferase (MNXR59119_i), EC 2.7.1.13, 2.7.11.1, 2.7.11.10, 2.7.11.11, 2.7.11.12, 2.7.11.13, 2.7.11.17, 2.7.11.21, 2.7.11.22, 2.7.11.24, 2.7.11.25, 2.7.11.30, 2.7.11.8, 2.7.11.9, 2.7.12.1, 2.7.12.2
   ATP + protein polypeptide chain ⇌ a phosphoprotein + ADP  (intracellular)
   Genes: MetaCyc_GJ88_648_MONOMER or MetaCyc_GJ88_61_MONOMER
   KEGG R00162

217. BIOMASS_REACTION
   glycine + L-tyrosine zwitterion + L-aspartate(1-) + L-lysinium(1+) + L-threonine zwitterion + L-isoleucine zwitterion + L-leucine zwitterion + L-valine zwitterion + L-argininium(1+) + L-asparagine zwitterion + glutamate(1-) + L-glutamine zwitterion + L-proline + L-histidine zwitterion + L-alanine zwitterion + L-serine + L-cysteine zwitterion + L-methionine zwitterion + L-phenylalanine + L-tryptophan zwitterion + AMP + GMP(3-) + CMP + UMP(2-) + dAMP + dGMP(2-) + dCMP(2-) + dTMP + glycogen + ATP → ADP + phosphate + biomass  (biomass)